One subsystem of Path2Models BMID000000142152, a genome-scale metabolic model of Helicobacter pylori (strain F30): 42 reactions and 10 genes.
The model assigns no subsystems; reactions are grouped by the KEGG pathway of their KEGG reaction, so a group may be only a fragment of its pathway. Arrows are two-way because the pipeline did not curate directions.

1. R07765, EC 1.3.1.93
   H(+) + NADH(2-) + (2E)-Octadecenoyl-[acp] ⇌ Octadecanoyl-[acyl-carrier protein] + NAD(+)  (intracellular)
   Genes: HPF30_1099

2. Hexadecanoyl-[acyl-carrier protein]:malonyl-CoA C-acyltransferase(decarboxylating, oxoacyl- and enoyl-reducing), EC 1.3.1.9, 2.3.1.86
   H(+) + NADH(2-) + trans-Hexadec-2-enoyl-[acp] ⇌ NAD(+) + palmitoyl-[acyl-carrier protein]  (intracellular)
   Genes: HPF30_1099

3. R07762, EC 2.3.1.179, 2.3.1.199, 2.3.1.41
   CO(2) + 3-Oxostearoyl-[acp] + holo-[acyl-carrier protein] ⇌ carboxyacetyl-[acyl-carrier protein] + palmitoyl-[acyl-carrier protein]  (intracellular)
   Genes: HPF30_0768

4. Hexadecanoyl-[acyl-carrier protein:malonyl-CoA C-acyltransferase(decarboxylating, oxoacyl- and enoyl-reducing and thioester-hydrolysing), EC 1.3.1.10, 2.3.1.85
   H(+) + trans-Hexadec-2-enoyl-[acp] + NADPH ⇌ NADP(+) + palmitoyl-[acyl-carrier protein]  (intracellular)
   Genes: HPF30_1099

5. R07763, EC 1.1.1.100
   H(+) + 3-Oxostearoyl-[acp] + NADPH ⇌ 3-Hydroxyoctadecanoyl-[acp] + NADP(+)  (intracellular)
   Genes: HPF30_0766

6. R07764, EC 4.2.1.134
   H2O + (2E)-Octadecenoyl-[acp] ⇌ 3-Hydroxyoctadecanoyl-[acp]  (intracellular)
   Genes: HPF30_0028

7. (3R)-3-Hydroxypalmitoyl-[acyl-carrier-protein]:NADP+ oxidoreductase, EC 1.1.1.100, 2.3.1.85, 2.3.1.86
   H(+) + 3-oxopalmitoyl-[acyl-carrier protein] + NADPH ⇌ (3R)-3-Hydroxypalmitoyl-[acyl-carrier protein] + NADP(+)  (intracellular)
   Genes: HPF30_0766

8. (3R)-3-Hydroxypalmitoyl-[acyl-carrier-protein] hydro-lyase, EC 2.3.1.85, 2.3.1.86, 4.2.1.59, 4.2.1.61
   H2O + trans-Hexadec-2-enoyl-[acp] ⇌ (3R)-3-Hydroxypalmitoyl-[acyl-carrier protein]  (intracellular)
   Genes: HPF30_0028

9. (3R)-3-Hydroxytetradecanoyl-[acyl-carrier-protein]:NADP+ oxidoreductase, EC 1.1.1.100, 2.3.1.85, 2.3.1.86
   H(+) + 3-Oxotetradecanoyl-[acp] + NADPH ⇌ (3R)-3-Hydroxytetradecanoyl-[acyl-carrier protein] + NADP(+)  (intracellular)
   Genes: HPF30_0766

10. (3R)-3-Hydroxypalmitoyl-[acyl-carrier-protein] hydro-lyase, EC 2.3.1.85, 2.3.1.86, 4.2.1.59, 4.2.1.61
   H2O + trans-Tetradec-2-enoyl-[acp] ⇌ (3R)-3-Hydroxytetradecanoyl-[acyl-carrier protein]  (intracellular)
   Genes: HPF30_0028

11. (3R)-3-Hydroxydodecanoyl-[acyl-carrier-protein]:NADP+ oxidoreductase, EC 1.1.1.100, 2.3.1.85, 2.3.1.86
   H(+) + 3-Oxododecanoyl-[acp] + NADPH ⇌ (R)-3-Hydroxydodecanoyl-[acp] + NADP(+)  (intracellular)
   Genes: HPF30_0766

12. (3R)-3-Hydroxybutanoyl-[acyl-carrier-protein] hydro-lyase, EC 2.3.1.85, 2.3.1.86, 4.2.1.58, 4.2.1.59, 4.2.1.60, 4.2.1.61
   H2O + trans-Dodec-2-enoyl-[acp] ⇌ (R)-3-Hydroxydodecanoyl-[acp]  (intracellular)
   Genes: HPF30_0028

13. (3R)-3-Hydroxydecanoyl-[acyl-carrier-protein]:NADP+ oxidoreductase, EC 1.1.1.100, 2.3.1.85, 2.3.1.86
   H(+) + 3-Oxodecanoyl-[acp] + NADPH ⇌ (3R)-3-Hydroxydecanoyl-[acyl-carrier protein] + NADP(+)  (intracellular)
   Genes: HPF30_0766

14. (3R)-3-Hydroxybutanoyl-[acyl-carrier-protein] hydro-lyase, EC 2.3.1.85, 2.3.1.86, 4.2.1.58, 4.2.1.59, 4.2.1.60, 4.2.1.61
   H2O + trans-Dec-2-enoyl-[acp] ⇌ (3R)-3-Hydroxydecanoyl-[acyl-carrier protein]  (intracellular)
   Genes: HPF30_0028

15. (3R)-3-Hydroxyoctanoyl-[acyl-carrier-protein]:NADP+ oxidoreductase, EC 1.1.1.100, 2.3.1.85, 2.3.1.86
   H(+) + 3-Oxooctanoyl-[acp] + NADPH ⇌ (3R)-3-Hydroxyoctanoyl-[acyl-carrier protein] + NADP(+)  (intracellular)
   Genes: HPF30_0766

16. (3R)-3-Hydroxybutanoyl-[acyl-carrier-protein] hydro-lyase, EC 2.3.1.85, 2.3.1.86, 4.2.1.58, 4.2.1.59, 4.2.1.61
   H2O + trans-Oct-2-enoyl-[acp] ⇌ (3R)-3-Hydroxyoctanoyl-[acyl-carrier protein]  (intracellular)
   Genes: HPF30_0028

17. (3R)-3-Hydroxyhexanoyl-[acyl-carrier-protein]:NADP+ oxidoreductase, EC 1.1.1.100, 2.3.1.85, 2.3.1.86
   H(+) + 3-Oxohexanoyl-[acp] + NADPH ⇌ (R)-3-Hydroxyhexanoyl-[acp] + NADP(+)  (intracellular)
   Genes: HPF30_0766

18. (3R)-3-Hydroxybutanoyl-[acyl-carrier-protein] hydro-lyase, EC 2.3.1.85, 2.3.1.86, 4.2.1.58, 4.2.1.59
   H2O + trans-Hex-2-enoyl-[acp] ⇌ (R)-3-Hydroxyhexanoyl-[acp]  (intracellular)
   Genes: HPF30_0028

19. (3R)-3-Hydroxybutanoyl-[acyl-carrier protein]:NADP+ oxidoreductase, EC 1.1.1.100, 2.3.1.85, 2.3.1.86
   H(+) + acetoacetyl-[acyl-carrier protein] + NADPH ⇌ NADP(+) + (3R)-3-Hydroxybutanoyl-[acyl-carrier protein]  (intracellular)
   Genes: HPF30_0766

20. (3R)-3-Hydroxybutanoyl-[acyl-carrier-protein] hydro-lyase, EC 4.2.1.58, 4.2.1.59
   H2O + But-2-enoyl-[acyl-carrier protein] ⇌ (3R)-3-Hydroxybutanoyl-[acyl-carrier protein]  (intracellular)
   Genes: HPF30_0028

21. Tetradecanoyl-[acyl-carrier protein]:malonyl-CoA C-acyltransferase(decarboxylating, oxoacyl- and enoyl-reducing and thioester-hydrolysing), EC 1.3.1.10, 2.3.1.85
   H(+) + trans-Tetradec-2-enoyl-[acp] + NADPH ⇌ NADP(+) + myristoyl-[acyl-carrier protein]  (intracellular)
   Genes: HPF30_1099

22. Tetradecanoyl-[acyl-carrier protein]:malonyl-[acyl-carrier-protein] C-acyltransferase (decarboxylating), EC 2.3.1.179, 2.3.1.180, 2.3.1.41, 2.3.1.85, 2.3.1.86
   CO(2) + 3-oxopalmitoyl-[acyl-carrier protein] + holo-[acyl-carrier protein] ⇌ carboxyacetyl-[acyl-carrier protein] + myristoyl-[acyl-carrier protein]  (intracellular)
   Genes: HPF30_0768

23. Acyl-[acyl-carrier-protein]:malonyl-[acyl-carrier-protein] C-acyltransferase (decarboxylating), EC 2.3.1.179, 2.3.1.180, 2.3.1.41, 2.3.1.85, 2.3.1.86
   acetyl-[acyl-carrier protein] + carboxyacetyl-[acyl-carrier protein] ⇌ acetoacetyl-[acyl-carrier protein] + CO(2) + holo-[acyl-carrier protein]  (intracellular)
   Genes: HPF30_1092 or HPF30_0768

24. acetyl-CoA:[acyl-carrier-protein] S-acetyltransferase, EC 2.3.1.179, 2.3.1.180, 2.3.1.38, 2.3.1.41, 2.3.1.85, 2.3.1.86
   CoA + acetyl-[acyl-carrier protein] ⇌ acetyl-CoA(4-) + holo-[acyl-carrier protein]  (intracellular)
   Genes: HPF30_1092

25. dodecanoyl-[acyl-carrier-protein]:malonyl-[acyl-carrier-protein] C-acyltransferase (decarboxylating), EC 2.3.1.179, 2.3.1.180, 2.3.1.41, 2.3.1.85, 2.3.1.86
   CO(2) + 3-Oxotetradecanoyl-[acp] + holo-[acyl-carrier protein] ⇌ carboxyacetyl-[acyl-carrier protein] + a dodecanoyl-[acp]  (intracellular)
   Genes: HPF30_0768

26. Dodecanoyl-[acyl-carrier protein]:malonyl-CoA C-acyltransferase(decarboxylating, oxoacyl- and enoyl-reducing), EC 1.3.1.9, 2.3.1.86
   H(+) + NADH(2-) + trans-Dodec-2-enoyl-[acp] ⇌ a dodecanoyl-[acp] + NAD(+)  (intracellular)
   Genes: HPF30_1099

27. Dodecanoyl-[acyl-carrier protein]: malonyl-CoA C-acyltransferase(decarboxylating, oxoacyl- and enoyl-reducing and thioester-hydrolysing), EC 1.3.1.10, 2.3.1.85
   H(+) + trans-Dodec-2-enoyl-[acp] + NADPH ⇌ NADP(+) + a dodecanoyl-[acp]  (intracellular)
   Genes: HPF30_1099

28. Decanoyl-[acyl-carrier protein]:malonyl-CoA C-acyltransferase(decarboxylating, oxoacyl- and enoyl-reducing and thioester-hydrolysing), EC 1.3.1.10, 2.3.1.85
   H(+) + trans-Dec-2-enoyl-[acp] + NADPH ⇌ decanoyl-[acyl-carrier protein] + NADP(+)  (intracellular)
   Genes: HPF30_1099

29. Decanoyl-[acyl-carrier protein]:malonyl-[acyl-carrier-protein] C-acyltransferase (decarboxylating), EC 2.3.1.179, 2.3.1.180, 2.3.1.41, 2.3.1.85, 2.3.1.86
   CO(2) + 3-Oxododecanoyl-[acp] + holo-[acyl-carrier protein] ⇌ decanoyl-[acyl-carrier protein] + carboxyacetyl-[acyl-carrier protein]  (intracellular)
   Genes: HPF30_0768

30. Decanoyl-[acyl-carrier protein]:malonyl-CoA C-acyltransferase(decarboxylating, oxoacyl- and enoyl-reducing), EC 1.3.1.9, 2.3.1.86
   H(+) + NADH(2-) + trans-Dec-2-enoyl-[acp] ⇌ decanoyl-[acyl-carrier protein] + NAD(+)  (intracellular)
   Genes: HPF30_1099

31. Tetradecanoyl-[acyl-carrier protein]:malonyl-CoA C-acyltransferase(decarboxylating, oxoacyl- and enoyl-reducing), EC 1.3.1.9, 2.3.1.86
   H(+) + NADH(2-) + trans-Tetradec-2-enoyl-[acp] ⇌ myristoyl-[acyl-carrier protein] + NAD(+)  (intracellular)
   Genes: HPF30_1099

32. Octanoyl-[acyl-carrier protein]:malonyl-CoA C-acyltransferase(decarboxylating, oxoacyl- and enoyl-reducing), EC 1.3.1.9, 2.3.1.86
   H(+) + NADH(2-) + trans-Oct-2-enoyl-[acp] ⇌ NAD(+) + octanoyl-[acyl-carrier protein]  (intracellular)
   Genes: HPF30_1099

33. Hexanoyl-[acyl-carrier protein]:malonyl-CoA C-acyltransferase(decarboxylating, oxoacyl- and enoyl-reducing), EC 1.3.1.9, 2.3.1.86
   H(+) + NADH(2-) + trans-Hex-2-enoyl-[acp] ⇌ Hexanoyl-[acp] + NAD(+)  (intracellular)
   Genes: HPF30_1099

34. hexanoyl-[acyl-carrier protein]:malonyl-[acyl-carrier-protein] C-acyltransferase (decarboxylating), EC 2.3.1.179, 2.3.1.180, 2.3.1.41, 2.3.1.85, 2.3.1.86
   CO(2) + 3-Oxooctanoyl-[acp] + holo-[acyl-carrier protein] ⇌ carboxyacetyl-[acyl-carrier protein] + Hexanoyl-[acp]  (intracellular)
   Genes: HPF30_0768

35. Hexanoyl-[acyl-carrier protein]:oxoacyl- and enoyl-reducing and thioester-hydrolysing), EC 1.3.1.10, 2.3.1.85
   H(+) + trans-Hex-2-enoyl-[acp] + NADPH ⇌ Hexanoyl-[acp] + NADP(+)  (intracellular)
   Genes: HPF30_1099

36. Octanoyl-[acyl-carrier protein]:malonyl-CoA C-acyltransferase(decarboxylating, oxoacyl- and enoyl-reducing and thioester-hydrolysing), EC 1.3.1.10, 2.3.1.85
   H(+) + trans-Oct-2-enoyl-[acp] + NADPH ⇌ NADP(+) + octanoyl-[acyl-carrier protein]  (intracellular)
   Genes: HPF30_1099

37. Butyryl-[acyl-carrier protein]:malonyl-CoA C-acyltransferase(decarboxylating, oxoacyl- and enoyl-reducing and thioester-hydrolysing), EC 1.3.1.10
   H(+) + But-2-enoyl-[acyl-carrier protein] + NADPH ⇌ Butyryl-[acp] + NADP(+)  (intracellular)
   Genes: HPF30_1099

38. butyryl-[acyl-carrier protein]:malonyl-[acyl-carrier-protein] C-acyltransferase (decarboxylating), EC 2.3.1.179, 2.3.1.180, 2.3.1.41, 2.3.1.85, 2.3.1.86
   CO(2) + 3-Oxohexanoyl-[acp] + holo-[acyl-carrier protein] ⇌ carboxyacetyl-[acyl-carrier protein] + Butyryl-[acp]  (intracellular)
   Genes: HPF30_0768

39. Butyryl-[acyl-carrier protein]:malonyl-CoA C-acyltransferase(decarboxylating, oxoacyl- and enoyl-reducing), EC 1.3.1.9, 2.3.1.86
   H(+) + NADH(2-) + But-2-enoyl-[acyl-carrier protein] ⇌ Butyryl-[acp] + NAD(+)  (intracellular)
   Genes: HPF30_1099

40. Octanoyl-[acyl-carrier protein]:malonyl-[acyl-carrier-protein] C-acyltransferase (decarboxylating), EC 2.3.1.179, 2.3.1.180, 2.3.1.41, 2.3.1.85, 2.3.1.86
   CO(2) + 3-Oxodecanoyl-[acp] + holo-[acyl-carrier protein] ⇌ carboxyacetyl-[acyl-carrier protein] + octanoyl-[acyl-carrier protein]  (intracellular)
   Genes: HPF30_0768

41. Malonyl-CoA:[acyl-carrier-protein] S-malonyltransferase, EC 2.3.1.0, 2.3.1.39, 2.3.1.85, 2.3.1.86
   CoA + carboxyacetyl-[acyl-carrier protein] ⇌ malonyl-CoA(5-) + holo-[acyl-carrier protein]  (intracellular)
   Genes: HPF30_1169

42. Acetyl-CoA:carbon-dioxide ligase (ADP-forming), EC 6.4.1.2
   H(+) + malonyl-CoA(5-) + ADP + phosphate ⇌ acetyl-CoA(4-) + ATP + bicarbonate  (intracellular)
   Genes: HPF30_0303 or HPF30_0304 or HPF30_0391 or HPF30_0769

Subsystem: Fatty acid biosynthesis